Valine, leucine, and isoleucine metabolism in Azotobacter vinelandii CA6
Subsystem of Azotobacter vinelandii CA6 (jmcamza/biotech-strains-gems), a genome-scale metabolic model of Azotobacter vinelandii CA6. It holds 20 reactions and 16 genes.
The model file names no subsystems; reactions are grouped by the subsystem or pathway that their identifiers have in BiGG, VMH, KEGG or MetaCyc, so a group may be only a fragment of its pathway.

1. 3-hydroxyisobutyryl-CoA hydrolase, EC 3.1.2.4
   H2O + (S)-3-Hydroxyisobutyryl-CoA → CoA + H+ + 3-Hydroxy-2-methylpropanoate  (cytosol)

2. 3-hydroxyisobutyrate dehydrogenase, EC 1.1.1.35
   NAD+ + 3-Hydroxy-2-methylpropanoate → H+ + NADH + (S)-Methylmalonate semialdehyde  (cytosol)
   Genes: mmsB

3. Acetolactate synthase, EC 2.2.1.6
   H+ + 2 Pyruvate → (S)-2-Acetolactate + CO2  (cytosol)
   Genes: ilvN and ACZ5DL_RS03645

4. Ketol-acid reductoisomerase (2,3-dihydroxy-3-methylbutanoate), EC 1.1.1.86
   (R)-2,3-Dihydroxy-3-methylbutanoate + NADP+ ⇌ (S)-2-Acetolactate + H+ + NADPH  (cytosol)
   Genes: ilvC

5. Acyl CoA dehydrogenase  isobutyryl CoA, EC 1.3.99.2
   O2 + 2 Isobutyryl-CoA → 2 H2O + 2 2-Methylprop-2-enoyl-CoA  (cytosol)
   Genes: ACZ5DL_RS09075

6. Dihydroxy-acid dehydratase (2,3-dihydroxy-3-methylbutanoate), EC 4.2.1.9
   (R)-2,3-Dihydroxy-3-methylbutanoate → 3-Methyl-2-oxobutanoate + H2O  (cytosol)
   Genes: ilvD or ACZ5DL_RS07405 or ACZ5DL_RS00420

7. 2-isopropylmalate synthase, EC 2.3.3.13
   3-Methyl-2-oxobutanoate + Acetyl-CoA + H2O → 3-Carboxy-3-hydroxy-4-methylpentanoate + CoA + H+  (cytosol)
   Genes: leuA or ACZ5DL_RS03705

8. 2-isopropylmalate hydratase, EC 4.2.1.33
   2-Isopropylmaleate + H2O ⇌ 3-Carboxy-3-hydroxy-4-methylpentanoate  (cytosol)
   Genes: leuC or (leuD and leuC) or (leuD and leuC)

9. Valine dehydrogenase, EC 1.4.1.23, 1.4.1.9
   H2O + NAD+ + L-Valine ⇌ 3-Methyl-2-oxobutanoate + H+ + NADH + Ammonium  (cytosol)
   Genes: ACZ5DL_RS18625

10. Valine transaminase, EC 2.6.1.6
   2-Oxoglutarate + L-Valine ⇌ 3-Methyl-2-oxobutanoate + L-Glutamate  (cytosol)
   Genes: ACZ5DL_RS02520

11. Isoleucine transaminase, EC 2.6.1.42
   2-Oxoglutarate + L-Isoleucine ⇌ (S)-3-Methyl-2-oxopentanoate + L-Glutamate  (cytosol)
   Genes: ACZ5DL_RS02520

12. Leucine transaminase (irreversible), EC 2.6.1.67
   4-Methyl-2-oxopentanoate + L-Glutamate → 2-Oxoglutarate + L-Leucine  (cytosol)
   Genes: ACZ5DL_RS02520

13. L leucine dehydrogenase, EC 1.4.1.9
   H2O + L-Leucine + NAD+ ⇌ 4-Methyl-2-oxopentanoate + H+ + NADH + Ammonium  (cytosol)
   Genes: ACZ5DL_RS18625

14. 3-isopropylmalate dehydrogenase, EC 1.1.1.85
   3-Carboxy-2-hydroxy-4-methylpentanoate + NAD+ → 3-Carboxy-4-methyl-2-oxopentanoate + H+ + NADH  (cytosol)
   Genes: leuB

15. 2-Oxo-4-methyl-3-carboxypentanoate decarboxylation, EC 1.1.1.85
   3-Carboxy-4-methyl-2-oxopentanoate + H+ → 4-Methyl-2-oxopentanoate + CO2  (cytosol)
   Genes: none (spontaneous)

16. 3-isopropylmalate dehydratase, EC 4.2.1.33
   3-Carboxy-2-hydroxy-4-methylpentanoate ⇌ 2-Isopropylmaleate + H2O  (cytosol)
   Genes: leuC or (leuD and leuC) or (leuD and leuC)

17. L-threonine deaminase, EC 4.3.1.19
   L-Threonine → 2-Oxobutanoate + Ammonium  (cytosol)
   Genes: ilvA

18. 2-aceto-2-hydroxybutanoate synthase, EC 2.2.1.6
   2-Oxobutanoate + H+ + Pyruvate → (S)-2-Aceto-2-hydroxybutanoate + CO2  (cytosol)
   Genes: ilvN and ACZ5DL_RS03645

19. Ketol-acid reductoisomerase (2-Acetolactate), EC 1.1.1.86
   (S)-2-Aceto-2-hydroxybutanoate + H+ + NADPH ⇌ (R)-2,3-Dihydroxy-3-methylpentanoate + NADP+  (cytosol)
   Genes: ilvC

20. Dihydroxy-acid dehydratase (2,3-dihydroxy-3-methylpentanoate), EC 4.2.1.9
   (R)-2,3-Dihydroxy-3-methylpentanoate → (S)-3-Methyl-2-oxopentanoate + H2O  (cytosol)
   Genes: ilvD or ACZ5DL_RS07405 or ACZ5DL_RS00420

Genes: ilvN, ACZ5DL_RS03645, ACZ5DL_RS09075, ilvD, ACZ5DL_RS07405, ACZ5DL_RS00420, mmsB, ACZ5DL_RS02520, leuB, leuC, leuD, leuA, ACZ5DL_RS03705, ilvC, ACZ5DL_RS18625, ilvA